One subsystem of AGORA2 Helicobacter pylori Hp H 16, a genome-scale metabolic model of Helicobacter pylori Hp H 16, version 2.01: 6 reactions and 6 genes.
Reactions are grouped by the subsystem they have in other AGORA2 strains.

- ADP [cytoplasm] + 4 H+ [periplasm] + phosphate [cytoplasm] → ATP [cytoplasm] + H2O [cytoplasm] + 3 H+ [cytoplasm]. ATP synthase (four protons for one ATP), periplasmatic, no gene assigned.
- 2 Ferrocytochrome C + 2 H+ + 0.5 O2 → 2 Ferricytochrome c + H2O in the cytoplasm. cytochrome-c oxidase (2 protons) (EC 1.9.3.1), encoded by AYS25_RS02050 or AYS25_RS02045 or AYS25_RS02040 or AYS25_RS02035.
- 4 H+ [cytoplasm] + Menaquinol 8 [cytoplasm] + 0.5 O2 [cytoplasm] → H2O [cytoplasm] + 4 H+ [periplasm] + Menaquinone 8 [cytoplasm]. Cytochrome oxidase, proton pump (Menaquinol), periplasmatic, no gene assigned.
- 2 Fe2+ + H+ + NAD+ ⇌ 2 Fe3+ + NADH in the cytoplasm. Fe2 NAD oxidoreductase, encoded by AYS25_RS02520.
- H+ + NADH + Riboflavin → NAD+ + Reduced riboflavin in the cytoplasm. flavin reductase (NAD) (EC 1.5.1.36, 1.5.1.41), encoded by AYS25_RS04060.
- 4.5 H+ [cytoplasm] + NADH [cytoplasm] + Ubiquinone-8 [cytoplasm] → 3.5 H+ [periplasm] + NAD+ [cytoplasm] + Ubiquinol-8 [cytoplasm]. NADH dehydrogenase (ubiquinone-8 & 3.5 protons), periplasmatic, no gene assigned.

Genes: AYS25_RS02050, AYS25_RS02045, AYS25_RS02040, AYS25_RS02035, AYS25_RS02520, AYS25_RS04060

Subsystem: Respiration